AGORA2 Cronobacter sakazakii ATCC BAA 894: Glycolysis/gluconeogenesis
Organism: Cronobacter sakazakii ATCC BAA 894
38 reactions and 57 genes.

reaction | equation | compartment | EC | gene rule | PMID
6-phospho-beta-glucosidase | Water + Salicin 6-phosphate => 2-(Hydroxymethyl)phenol + D-Glucose 6-phosphate | cytosol | 3.2.1.86 | g.683.peg.1988 or g.683.peg.1913 or g.683.peg.3271 or g.683.peg.120 or g.683.peg.514 or g.683.peg.2900 | -
alpha-D-Glucose 6-phosphate ketol-isomerase | D-Glucose 6-phosphate <=> beta-D-glucose 6-phosphate | cytosol | 5.3.1.9 | g.683.peg.3533 | -
beta-D-Glucose 6-phosphate ketol-isomerase | beta-D-glucose 6-phosphate <=> D-Fructose 6-phosphate | cytosol | 5.3.1.9 | g.683.peg.3533 | -
Phosphofructokinase | ATP + D-Fructose 6-phosphate => ADP + D-Fructose 1,6-bisphosphate + proton | cytosol | 2.7.1.11 | 290339.8.peg.1906 or 290339.8.peg.3668 | -
Fructose-Bisphosphate Aldolase | D-Fructose 1,6-bisphosphate <=> Dihydroxyacetone phosphate + Glyceraldehyde 3-phosphate | cytosol | 4.1.2.13 | 290339.8.peg.1006 or 290339.8.peg.374 | -
Triose-Phosphate Isomerase | Dihydroxyacetone phosphate <=> Glyceraldehyde 3-phosphate | cytosol | 5.3.1.1 | 290339.8.peg.3456 | -
Glyceraldehyde-3-Phosphate Dehydrogenase | Glyceraldehyde 3-phosphate + Nicotinamide adenine dinucleotide + hydrogenphosphate <=> 3-Phospho-D-glyceroyl phosphate + proton + Nicotinamide adenine dinucleotide - reduced | cytosol | 1.2.1.12, 1.2.1.59 | 290339.8.peg.1941 or 290339.8.peg.2672 | -
Acylphosphatase | 3-Phospho-D-glyceroyl phosphate + Water => 3-Phospho-D-glycerate + proton + hydrogenphosphate | cytosol | 3.6.1.7 | g.683.peg.1289 | -
Phosphoglycerate Kinase | 3-Phospho-D-glycerate + ATP <=> 3-Phospho-D-glyceroyl phosphate + ADP | cytosol | 2.7.2.3 | 290339.8.peg.373 | -
Diphosphoglyceromutase | 3-Phospho-D-glyceroyl phosphate <=> 2,3-bisphosphonato-D-glycerate(5-) + proton | cytosol | 5.4.2.4 | g.683.peg.628 | -
D-Glyceraldehyde-3-phosphate:NADP+ oxidoreductase(phosphorylating) | Glyceraldehyde 3-phosphate + Nicotinamide adenine dinucleotide phosphate + hydrogenphosphate <=> 3-Phospho-D-glyceroyl phosphate + proton + Nicotinamide adenine dinucleotide phosphate - reduced | cytosol | 1.2.1.13, 1.2.1.59 | g.683.peg.2285 | -
Phosphoglycerate Mutase | D-Glycerate 2-phosphate <=> 3-Phospho-D-glycerate | cytosol | 5.4.2.1, 5.4.2.11, 5.4.2.12 | 290339.8.peg.2310 or 290339.8.peg.2970 or 290339.8.peg.3657 or 290339.8.peg.3955 or 290339.8.peg.4040 | -
Fructose-Bisphosphatase | D-Fructose 1,6-bisphosphate + Water => D-Fructose 6-phosphate + hydrogenphosphate | cytosol | 3.1.3.11 | 290339.8.peg.211 or 290339.8.peg.3452 | -
Glucose-6-Phosphate Isomerase | D-Glucose 6-phosphate <=> D-Fructose 6-phosphate | cytosol | 5.3.1.9 | 290339.8.peg.61 | -
phosphoglucomutase | beta D-Glucose 1-phosphate <=> beta-D-glucose 6-phosphate | cytosol | 5.4.2.2 | g.683.peg.590 or g.683.peg.590 | -
Phosphoglucomutase | D-Glucose 1-phosphate <=> D-Glucose 6-phosphate | cytosol | 5.4.2.2, 5.4.2.5, 5.4.2.8 | g.683.peg.1663 or g.683.peg.590 | -
Salicin 6 phosphate glucohydrolase | Water + Salicin 6-phosphate => 2-(Hydroxymethyl)phenol + beta-D-glucose 6-phosphate | cytosol | 3.2.1.86 | (g.683.peg.2900 or g.683.peg.120 or g.683.peg.514 or g.683.peg.3271 or g.683.peg.1913 or g.683.peg.1988) or (g.683.peg.120 or g.683.peg.514 or g.683.peg.2900 or g.683.peg.3271 or g.683.peg.1988 or g.683.peg.1913) | -
Arbutin 6-phosphate glucohydrolase | Arbutin 6-phosphate + Water => D-Glucose 6-phosphate + Hydroquinone | cytosol | 3.2.1.86 | g.683.peg.514 or g.683.peg.120 or g.683.peg.2900 or g.683.peg.3271 or g.683.peg.1988 or g.683.peg.1913 | -
Arbutin 6-phosphate glucohydrolase | Arbutin 6-phosphate + Water => beta-D-glucose 6-phosphate + Hydroquinone | cytosol | 3.2.1.86 | (g.683.peg.2900 or g.683.peg.514 or g.683.peg.120 or g.683.peg.1913 or g.683.peg.1988 or g.683.peg.3271) or (g.683.peg.3271 or g.683.peg.1988 or g.683.peg.1913 or g.683.peg.514 or g.683.peg.120 or g.683.peg.2900) | -
alcohol dehydrogenase (ethanol) | Ethanol + Nicotinamide adenine dinucleotide <=> Acetaldehyde + proton + Nicotinamide adenine dinucleotide - reduced | cytosol | 1.1.1.1, 1.1.1.71 | (g.683.peg.2216 or g.683.peg.391 or g.683.peg.2616 or g.683.peg.376 or g.683.peg.456 or g.683.peg.2833 or g.683.peg.2484) or (g.683.peg.391 or g.683.peg.2216 or g.683.peg.456 or g.683.peg.376 or g.683.peg.2484 or g.683.peg.2833 or g.683.peg.2616) | -
Aldehyde Dehydrogenase (Acetaldehyde, NAD) | Acetaldehyde + Water + Nicotinamide adenine dinucleotide => Acetate + 2 proton + Nicotinamide adenine dinucleotide - reduced | cytosol | 1.2.1.3, 1.2.1.5 | g.683.peg.246 | -
Acetyl Coenzyme A Synthetase | Acetate + ATP + Coenzyme A => Acetyl-CoA + AMP + Diphosphate | cytosol | 6.2.1.1 | g.683.peg.551 | -
pyruvate dehydrogenase (dihydrolipoamide) reversible | S-Acetyldihydrolipoamide + Coenzyme A <=> Acetyl-CoA + dihydrolipoamide | cytosol | 2.3.1.12 | g.683.peg.2838 | -
pyruvate dehydrogenase (dihydrolipoamide dehydrogenase) | dihydrolipoamide + Nicotinamide adenine dinucleotide => proton + lipoamide + Nicotinamide adenine dinucleotide - reduced | cytosol | 1.8.1.4 | g.683.peg.2386 or g.683.peg.2386 | -
Thiamin diphosphate carboxylase | Acetaldehyde + Thiamine diphosphate <=> Hydroxy ethyl Thiamin diphosphate | cytosol | - | g.683.peg.3966 or g.683.peg.3966 | -
6-phospho-beta-glucosidase | 6-Phospho-beta-D-glucosyl-(1,4)-D-glucose + Water => D-Glucose 6-phosphate + D-glucose | cytosol | 3.2.1.86 | (g.683.peg.514 or g.683.peg.120 or g.683.peg.2900 or g.683.peg.1988 or g.683.peg.1913 or g.683.peg.3271) or (g.683.peg.120 or g.683.peg.514 or g.683.peg.2900 or g.683.peg.3271 or g.683.peg.1988 or g.683.peg.1913) | -
aldose 1-epimerase (glucose), reversible | beta D-glucose <=> D-glucose | cytosol | 5.1.3.3 | g.683.peg.1949 or g.683.peg.1394 | -
Hexokinase (D-Glucose:ATP) | ATP + D-glucose => ADP + D-Glucose 6-phosphate + proton | cytosol | 2.7.1.1, 2.7.1.2 | 290339.8.peg.3444 or 290339.8.peg.755 | -
Enolase | D-Glycerate 2-phosphate <=> Water + Phosphoenolpyruvate | cytosol | 4.2.1.11 | 290339.8.peg.470 | -
Pyruvate Kinase | ADP + proton + Phosphoenolpyruvate => ATP + Pyruvate | cytosol | 2.7.1.40 | g.683.peg.754 or g.683.peg.997 | -
L-Lactate Dehydrogenase | L-lactate + Nicotinamide adenine dinucleotide <=> proton + Nicotinamide adenine dinucleotide - reduced + Pyruvate | cytosol | 1.1.1.27 | (g.683.peg.259 or g.683.peg.2219) or (g.683.peg.259 or g.683.peg.2219) | -
phosphoenolpyruvate synthase | ATP + Water + Pyruvate => AMP + 2 proton + Phosphoenolpyruvate + hydrogenphosphate | cytosol | 2.7.9.2 | g.683.peg.693 | -
fructose-1-phosphate kinase | ATP + D-Fructose 1-phosphate => ADP + D-Fructose 1,6-bisphosphate + proton | cytosol | 2.7.1.56 | 290339.8.peg.950 | -
glucose-1-phosphate adenylyltransferase | ATP + D-Glucose 1-phosphate + proton => ADP alpha-D-glucoside(2-) + Diphosphate | cytosol | 2.7.7.27 | g.683.peg.3887 and unknown gene | -
ATPD-glucose 6-phosphotransferase | ATP + beta D-glucose => ADP + beta-D-glucose 6-phosphate + proton | cytosol | 2.7.1.1 | g.683.peg.3109 | -
Phosphoenolpyruvate Carboxykinase (GTP) | GTP + Oxaloacetate => Carbon dioxide + GDP + Phosphoenolpyruvate | cytosol | 4.1.1.32 | g.683.peg.2626 | -
Phosphofructokinase | ATP + D-Tagatose 6-phosphate => ADP + proton + D-Tagatose 1,6-biphosphate | cytosol | 2.7.1.11 | (unknown gene and g.683.peg.4057) or g.683.peg.2273 or g.683.peg.1131 | -
D-Glyceraldehyde:NAD+ Oxidoreductase Ec:1.2.1.3 | D-Glyceraldehyde + Water + Nicotinamide adenine dinucleotide <=> D-glycerate + 2 proton + Nicotinamide adenine dinucleotide - reduced | cytosol | 1.2.1.3 | g.683.peg.246 | -